Reactions with no subsystem in an organism or community that the file does not name
Subsystem of bin_15_metaspades (gzampieri/coco_paper), a genome-scale metabolic model of an organism or community that the file does not name. It holds 9 reactions and 6 genes.

- Arsenate + Reduced thioredoxin => Arsenite + H2O + Oxidized thioredoxin in the cytosol. Arsenate reductase (thioredoxin) (EC 1.20.4.4), encoded by bin_15_metaspades__10_13.
- 2-Hydroxyhepta-2-4-dienedioate <=> 2-Oxohept-3-ene-1,7-dioate in the cytosol. 2-hydroxyhepta-2,4-diene-1,7-dioate isomerase, no gene assigned.
- 5-Formamido-1-(5-phospho-D-ribosyl)imidazole-4-carboxamide => H2O + IMP in the cytosol. IMP cyclohydrolase (EC 3.5.4.10), encoded by bin_15_metaspades__9_48.
- CTP + 3-Deoxy-D-manno-2-octulosonate => CMP-3-deoxy-D-manno-octulosonate + Diphosphate in the cytosol. KDOCT (EC 2.7.7.38), encoded by bin_15_metaspades__2_79.
- H+ + NADH + O2 => Hydrogen peroxide + NAD+ in the cytosol. NADH oxidase (EC 1.6.3.3), encoded by bin_15_metaspades__12_50.
- 3-Phospho-D-glyceroyl phosphate + ADP <=> 3-Phospho-D-glycerate + ATP in the cytosol. Phosphoglycerate kinase, encoded by bin_15_metaspades__13_34.
- 0.000215957 10-Formyltetrahydrofolate + 0.497466 L-Alanine + 0.000215957 S-Adenosyl-L-methionine + 0.286451 L-Arginine + 0.233442 L-Asparagine + 0.233442 L-Aspartate + 52.4155 ATP + 0.00504062 Calcium + 0.00504062 Chloride + 0.000557809 CoA + 9.68419e-05 Co2+ + 0.129292 CTP + 0.000686609 Cu2+ + 0.0886878 L-Cysteine + 0.0253397 DATP + 0.0261638 DCTP + 0.0261638 DGTP + 0.0253397 DTTP + 0.000215957 FAD + 0.00650293 Fe2+ + 0.00756142 Fe3+ + 0.254849 L-Glutamine + 0.254849 L-Glutamate + 0.59329 Glycine + 0.208303 GTP + 47.0666 H2O + 0.0917461 L-Histidine + 0.281354 L-Isoleucine + 0.189029 Potassium + 0.436303 L-Leucine + 0.332324 L-Lysine + 0.148832 L-Methionine + 0.00840103 Magnesium + 0.000215957 5,10-Methylenetetrahydrofolate + 0.000669178 Mn2+ + 9.68419e-05 Menaquinol 8 + 0.00177318 NAD+ + 0.000432883 NADP+ + 0.179414 L-Phenylalanine + 0.214074 L-Proline + 0.000215957 Pyridoxal 5'-phosphate + 0.000215957 Riboflavin + 0.208977 L-Serine + 0.004201 Sulfate + 0.000215957 5,6,7,8-Tetrahydrofolate + 0.000215957 Thiamine diphosphate + 0.245675 L-Threonine + 0.0550478 L-Tryptophan + 0.133541 L-Tyrosine + 0.0968419 Undecaprenyl-diphospho-N-acetylmuramoyl-(N-acetylglucosamine)-L-ala-D-glu-meso-2,6-diaminopimeloyl-D-ala-D-ala + 0.139553 UTP + 0.409798 L-Valine + 0.000330231 Zinc => 52.2462 ADP + 52.2462 H+ + 52.242 Phosphate + 0.749462 Diphosphate in the cytosol. Biomass reaction, no gene assigned.
- CoA + Pyruvate + Ferredoxin (oxidized form 4:2) <=> Acetyl-CoA + CO2 + H+ + Ferredoxin (reduced form 4:2) in the cytosol. Pyruvate synthase, encoded by bin_15_metaspades__19_12.
- 8 H+ + Sulfite + 3 Ferredoxin (reduced form 4:2) => 3 H2O + Hydrogen sulfide + 3 Ferredoxin (oxidized form 4:2) in the cytosol. Sulfite reductase (ferredoxin dependent), no gene assigned.

Genes: bin_15_metaspades__10_13, bin_15_metaspades__9_48, bin_15_metaspades__2_79, bin_15_metaspades__12_50, bin_15_metaspades__13_34, bin_15_metaspades__19_12